2702.164 (emmamglass/Gardnerella_Pangenome): Terpenoid backbone biosynthesis
Organism: Gardnerella vaginalis
10 reactions and 7 genes.
The model file names no subsystems; reactions are grouped by the subsystem or pathway that their identifiers have in BiGG, VMH, KEGG or MetaCyc, so a group may be only a fragment of its pathway.
Identifiers like gvg:HMPREF0421_21152 are KEGG genes, often of other species, which seem to stand in for this genome's matching genes.

1. Atp:(R)-5-Diphosphomevalonate Carboxy-Lyase (Adding Atp; Isopentenyl-Diphosphate-Forming) (rxn00829_c), EC 4.1.1.33
   5-diphosphomevalonate + ATP => Isopentenyldiphosphate + ADP + Phosphate + CO2  (cytosol)
   Genes: gvg:HMPREF0421_21152

2. Di-Trans,Poly-Cis-Decaprenyl-Diphosphate:Isopentenyl-Diphosphate (rxn32376_c), EC 2.5.1.31
   trans,trans,cis-Geranylgeranyl diphosphate + 7 Isopentenyldiphosphate => 7 PPi + 7 H+ + Bactoprenyl diphosphate  (cytosol)
   Genes: gvg:HMPREF0421_20508

3. Isopentenylpyrophosphate Isomerase (rxn19936_c), EC 5.3.3.2
   Isopentenyldiphosphate <=> DMAPP  (cytosol)
   Genes: gvg:HMPREF0421_21151

4. (2E,6E)-farnesyl diphosphate synthetase (rxn38135_c), EC 2.5.1.1
   Isopentenyldiphosphate + DMAPP => PPi + H+ + Geranyldiphosphate  (cytosol)
   Genes: gvh:HMPREF9231_0947

5. (2E,6E)-farnesyl diphosphate synthase (rxn38104_c), EC 2.5.1.10
   Geranyldiphosphate + Isopentenyldiphosphate => Farnesyldiphosphate + PPi + H+  (cytosol)
   Genes: gvh:HMPREF9231_0947

6. Trans,Trans-Farnesyl-Diphosphate:Isopentenyl-Diphosphate Farnesyltranstransferase (rxn38099_c), EC 2.5.1.29
   Isopentenyldiphosphate + Farnesyldiphosphate => Geranylgeranyl diphosphate + PPi + H+  (cytosol)
   Genes: gvh:HMPREF9231_0947

7. Hydroxymethylglutaryl-Coa Reductase (rxn37685_c), EC 1.1.1.88
   Mevalonic acid + 2 NAD + CoA <=> 2 NADH + 2 H+ + HMG-CoA  (cytosol)
   Genes: gvh:HMPREF9231_0431

8. (E)-4-hydroxy-3-methylbut-2-en-1-yl diphosphate reductase (rxn26481_c), EC 1.17.1.2
   1-Hydroxy-2-methyl-2-butenyl 4-diphosphate + NADH + H+ => H2O + NAD + DMAPP  (cytosol)
   Genes: tfr:BR63_04245

9. (E)-4-hydroxy-3-methylbut-2-en-1-yl diphosphate reductase (rxn19956_c), EC 1.17.1.2
   NADPH + H+ + 1-Hydroxy-2-methyl-2-butenyl 4-diphosphate => H2O + NADP + Isopentenyldiphosphate  (cytosol)
   Genes: tfr:BR63_04245

10. CAAX protease (rxn16686_c), EC 3.4.22.-, 3.4.24.84
   S-Farnesyl protein + H2O <=> Peptide + Protein C-terminal S-farnesyl-L-cysteine  (cytosol)
   Genes: stri:C7M71_006460